One subsystem of . (ModelSEED/MicrobiomeNotebooks), a genome-scale metabolic model of Faecalibacterium prausnitzii: 6 reactions and 4 genes.
The model file names no subsystems; reactions are grouped by the subsystem or pathway that their identifiers have in BiGG, VMH, KEGG or MetaCyc, so a group may be only a fragment of its pathway.

1. 3-oxo-glutaryl-[acp] methyl ester synthase
   Malonyl-acyl-carrierprotein- + Malonyl-acp-methyl-ester ⇌ CO2 + ACP + 3-Ketoglutaryl-ACP-methyl-ester  (cytosol)
   Genes: FNMBCG_12540

2. 3-oxo-glutaryl-[acp] methyl ester reductase, EC 1.1.1.100
   NADPH + H+ + 3-Ketoglutaryl-ACP-methyl-ester ⇌ NADP + 3-Hydroxyglutaryl-ACP-methyl-ester  (cytosol)
   Genes: FNMBCG_12545

3. RXN-11477, EC 4.2.1.59
   3-Hydroxyglutaryl-ACP-methyl-ester → H2O + Enoylglutaryl-ACP-methyl-esters  (cytosol)
   Genes: FNMBCG_12535

4. 3-oxo-pimeloyl-[acp] methyl ester reductase, EC 1.1.1.100
   NADPH + H+ + 3-Ketopimeloyl-ACP-methyl-esters ⇌ NADP + 3-hydroxypimeloyl-ACP-methyl-esters  (cytosol)
   Genes: FNMBCG_12545 or FNMBCG_12545

5. RXN-11481, EC 4.2.1.59
   3-hydroxypimeloyl-ACP-methyl-esters → H2O + Enoylpimeloyl-ACP-methyl-esters  (cytosol)
   Genes: FNMBCG_12535

6. RXN-11482, EC 1.3.1.10
   NADPH + H+ + Enoylpimeloyl-ACP-methyl-esters ⇌ NADP + O-[S-(6-methoxycarbonylhexanoyl)pantetheine-4'-phosphoryl]-L-serine(1-) residue  (cytosol)
   Genes: FNMBCG_12560

Subsystem: biotin biosynthesis I